EMBL GEMs Methylobacterium radiotolerans JCM 2831: Glycolysis / Gluconeogenesis
Organism: Methylobacterium radiotolerans JCM 2831
20 reactions and 26 genes.
The model file names no subsystems; reactions are grouped by the subsystem or pathway that their identifiers have in BiGG, VMH, KEGG or MetaCyc, so a group may be only a fragment of its pathway.

1. Alcohol dehydrogenase (ethanol, NADP), EC 1.1.1.1, 1.1.1.184, 1.1.1.2
   Ethanol + NADP+ <-> Acetaldehyde + H+ + NADPH  (cytosol)
   Genes: MRAD2831_RS62780

2. Enolase, EC 4.2.1.11
   D-Glycerate 2-phosphate <-> H2O + Phosphoenolpyruvate  (cytosol)
   Genes: eno

3. Pyruvate kinase, EC 2.7.1.40
   ADP + H+ + Phosphoenolpyruvate -> ATP + Pyruvate  (cytosol)
   Genes: fabF or pyk

4. Pyruvate dehydrogenase, EC 2.3.1.12
   CoA + NAD+ + Pyruvate -> Acetyl-CoA + CO2 + NADH  (cytosol)
   Genes: (lpdA and MRAD2831_RS59710 and mdeB) or (lpdA and MRAD2831_RS59710 and mdeB)

5. Pyruvate-ferredoxin oxidoreductase, EC 1.2.7.1, 1.2.7.11
   CoA + Pyruvate + 2 Oxidized ferredoxin -> Acetyl-CoA + CO2 + H+ + 2 Reduced ferredoxin  (cytosol)

6. Fructose-bisphosphate aldolase, EC 4.1.2.13
   D-Fructose 1,6-bisphosphate <-> Dihydroxyacetone phosphate + Glyceraldehyde 3-phosphate  (cytosol)
   Genes: fba or MRAD2831_RS37535

7. Triose-phosphate isomerase, EC 5.3.1.1
   Dihydroxyacetone phosphate <-> Glyceraldehyde 3-phosphate  (cytosol)
   Genes: MRAD2831_RS32805 or tpiA

8. Glyceraldehyde-3-phosphate dehydrogenase, EC 1.2.1.59
   Glyceraldehyde 3-phosphate + NAD+ + Phosphate <-> 3-Phospho-D-glyceroyl phosphate + H+ + NADH  (cytosol)
   Genes: gap

9. Phosphoglycerate kinase, EC 2.7.2.3
   3-Phospho-D-glycerate + ATP <-> 3-Phospho-D-glyceroyl phosphate + ADP  (cytosol)
   Genes: MRAD2831_RS32805

10. Fructose-bisphosphatase, EC 3.1.3.11
   D-Fructose 1,6-bisphosphate + H2O -> D-Fructose 6-phosphate + Phosphate  (cytosol)
   Genes: glpX or MRAD2831_RS49645

11. Glucose 6 phosphate isomerase, EC 5.3.1.9
   Beta D glucose 6 phosphate <-> D-Fructose 6-phosphate  (cytosol)

12. Hexokinase (D-glucose:ATP), EC 2.7.1.2
   ATP + D-Glucose -> ADP + D-Glucose 6-phosphate + H+  (cytosol)
   Genes: MRAD2831_RS59130

13. PEPCK re, EC 4.1.1.32
   GTP + Oxaloacetate -> CO2 + GDP + Phosphoenolpyruvate  (cytosol)
   Genes: MRAD2831_RS47595

14. Phosphoglycerate mutase, EC 5.4.2.12
   D-Glycerate 2-phosphate <-> 3-Phospho-D-glycerate  (cytosol)
   Genes: MRAD2831_RS32590 or MRAD2831_RS43080 or MRAD2831_RS59295 or MRAD2831_RS60815 or gpmI

15. 1,4-alpha-glucan branching enzyme (glycogen -> bglycogen), EC 2.4.1.18
   Glycogen -> Branching glycogen  (cytosol)
   Genes: glgB

16. Glycogen phosphorylase, EC 2.4.1.1
   Branching glycogen + Phosphate -> D-Glucose 1-phosphate  (cytosol)
   Genes: WP_012318577.1

17. Glucose-1-phosphate adenylyltransferase, EC 2.7.7.27
   ATP + D-Glucose 1-phosphate + H+ -> ADPglucose + Diphosphate  (cytosol)
   Genes: galU

18. Glycogen synthase (ADPGlc), EC 2.4.1.21
   ADPglucose -> ADP + Glycogen + H+  (cytosol)
   Genes: glgA

19. Glycogen phosphorylase
   Glycogen + Phosphate -> D-Glucose 1-phosphate  (cytosol)
   Genes: WP_012318577.1 or glgB

20. Glycogen debranching enzyme (bglycogen -> glycogen), EC 2.4.1.18
   Branching glycogen -> Glycogen  (cytosol)
   Genes: glgX

Genes: MRAD2831_RS62780, eno, fba, MRAD2831_RS37535, glpX, MRAD2831_RS49645, gap, glgB, WP_012318577.1, glgA, glgX, galU, MRAD2831_RS59130, lpdA, MRAD2831_RS59710, mdeB, MRAD2831_RS47595, MRAD2831_RS32805, MRAD2831_RS32590, MRAD2831_RS43080, MRAD2831_RS59295, MRAD2831_RS60815, gpmI, fabF, pyk, tpiA